One subsystem of Path2Models BMID000000142376, a genome-scale metabolic model of Staphylococcus aureus (strain ECT-R 2): 2 reactions and 2 genes.
The model assigns no subsystems; reactions are grouped by the KEGG pathway of their KEGG reaction, so a group may be only a fragment of its pathway. Arrows are two-way because the pipeline did not curate directions.

1. trans-3-Chloro-2-propene-1-ol:NAD+ oxidoreductase, EC 1.1.1.1
   H(+) + NADH(2-) + trans-3-Chloroallyl aldehyde ⇌ 3-chloroprop-2-en-1-ol + NAD(+)  (intracellular)
   Genes: ECTR2_105 or ECTR2_558

2. cis-3-chloro-2-propene-1-ol:NAD+ oxidoreductase, EC 1.1.1.1
   H(+) + NADH(2-) + cis-3-Chloroallyl aldehyde ⇌ cis-3-chloroprop-2-en-1-ol + NAD(+)  (intracellular)
   Genes: ECTR2_105 or ECTR2_558

Subsystem: Chloroalkane and chloroalkene degradation